KBase model GCF_000017585.1: Citric Acid Cycle
Organism: Campylobacter hominis ATCC BAA-381
3 reactions and 3 genes.
The model file names no subsystems; reactions are grouped by the subsystem or pathway that their identifiers have in BiGG, VMH, KEGG or MetaCyc, so a group may be only a fragment of its pathway.

1. fumarate reductase (rxn08528_c0), EC 1.3.99.1
   Fumarate + 2-Demethylmenaquinol 8 <-> Succinate + 2-Demethylmenaquinone 8  (cytosol)
   Genes: CHAB381_RS04040 or (CHAB381_RS04045 and CHAB381_RS04040)

2. fumarate reductase (rxn08527_c0), EC 1.3.99.1
   Fumarate + Menaquinol 8 <-> Succinate + Menaquinone 8  (cytosol)
   Genes: CHAB381_RS04040 or (CHAB381_RS04045 and CHAB381_RS04040)

3. Malate dehydrogenase (menaquinone 8 as acceptor) (rxn08901_c0), EC 1.1.99.16
   L-Malate + Menaquinone 8 -> Oxaloacetate + Menaquinol 8  (cytosol)
   Genes: CHAB381_RS07630